De Novo Triacylglycerol Biosynthesis TG(16:0/14:0/16:0) (PW152610)

Organism: Bos taurus
Category: Metabolic
Propagated by homology from PW016898

Summary:
A triglyceride (TG, triacylglycerol, TAG, or triacylglyceride) is an ester derived from glycerol and three fatty acids. Triglycerides are the main constituents of body fat in humans and other animals, as well as vegetable fat. They are also present in the blood to enable the bidirectional transference of adipose fat and blood glucose from the liver, and are a major component of human skin oils. (Wikipedia) De novo biosynthesis of triglycerides is also known as the phosphatidic acid pathway, and it is mainly associated with the liver and adipose tissue. All membrane-localized enzymes are coloured dark green in the image. First, dihydroxyacetone phosphate (or glycerone phosphate) from glycolysis is used by the cytosolic enzyme glycerol-3-phosphate dehydrogenase [NAD(+)] to synthesize sn-glycerol 3-phosphate. Second, the mitochondrial outer membrane enzyme glycerol-3-phosphate acyltransferase esterifies an acyl-group to the sn-1 position of sn-glycerol 3-phosphate to form 1-acyl-sn-glycerol 3-phosphate (lysophosphatidic acid or LPA). The next three steps are localized to the endoplasmic reticulum membrane. The enzyme 1-acyl-sn-glycerol-3-phosphate acyltransferase converts LPA into phosphatidic acid (1,2-diacyl-sn-glycerol 3-phosphate) by esterifying an acyl-group to the sn-2 position of the glycerol backbone. Next, magnesium-dependent phosphatidate phosphatase catalyzes the conversion of phosphatidic acid into diacylglycerol. Last, the enzyme diacylglycerol O-acyltransferase synthesizes triacylglycerol from diacylglycerol and a fatty acyl-CoA.

Proteins:
Glycerol-3-phosphate dehydrogenase [NAD(+)], cytoplasmic (GPD1, Q5EA88)

Metabolites:
Coenzyme A; DG(16:0/14:0/0:0); Dihydroxyacetone phosphate; Glycerol 3-phosphate; Hydrogen Ion; LysoPA(16:0/0:0); NAD; NADH; PA(16:0/14:0); Phosphate; Tetradecanoyl-CoA ; TG(16:0/14:0/16:0)[iso3]; Water

Reactions among these elements:
1. Dihydroxyacetone phosphate + NADH => Glycerol 3-phosphate + NAD; catalysed by Glycerol-3-phosphate dehydrogenase [NAD(+)], cytoplasmic (GPD1)
2. LysoPA(16:0/0:0) + Tetradecanoyl-CoA  => Coenzyme A + PA(16:0/14:0); catalysed by 1-Acyl-sn-glycerol-3-phosphate acyltransferase
3. PA(16:0/14:0) + Water => DG(16:0/14:0/0:0) + Phosphate; catalysed by Phosphatidate phosphatase